One subsystem of SRR9220050.asm1 (Gibbons-Lab/2021_microbiome_course_data), a genome-scale metabolic model of an organism or community that the file does not name: 4 reactions and 5 genes.
The model file names no subsystems; reactions are grouped by the subsystem or pathway that their identifiers have in BiGG, VMH, KEGG or MetaCyc, so a group may be only a fragment of its pathway.

- Adenosine 5'-phosphosulfate + Reduced thioredoxin => AMP + 2 H+ + Sulfite + Oxidized thioredoxin in the cytosol. Adenosine 5'-phosphosulfate reductase; (EC 1.8.4.10), encoded by k141_109_16 or k141_166_63 or k141_275_16.
- Adenosine 5'-phosphosulfate + Glutaredoxin (reduced) => AMP + Glutaredoxin (oxidized) + 2 H+ + Sulfite in the cytosol. Adenosine 5  phosphosulfate reductase, encoded by k141_284_53.
- Reduced FMN + O2 + Pentanesulfonate => FMN C17H19N4O9P + H2O + H+ + Pentanal + Sulfite in the cytosol. FMNH2 dependent monooxygenase  pentanesulfonate, encoded by k141_25_27.
- Reduced FMN + O2 + Taurine => Aminoacetaldehyde + FMN C17H19N4O9P + H2O + H+ + Sulfite in the cytosol. FMNH2 dependent monooxygenase, encoded by k141_25_27.

Subsystem: Sulfur metabolism